One subsystem of Model Exported from COBRA Toolbox (hongzhonglu/yeast_GEM_multi_omics_analysis), a genome-scale metabolic model of Saccharomyces cerevisiae S288C: 90 reactions and 5 genes.

reaction | equation | compartment | EC | gene rule | PMID
IPC synthase (PI (1-16:0, 2-16:1) ceramide-1 (C24)) | ceramide-1 (C24) + 1-phosphatidyl-1D-myo-inositol (1-16:0, 2-16:1) => inositol-P-ceramide A (C24) + diglyceride (1-16:0, 2-16:1) | cytoplasm | - | KEI1 [YDR367W] and AUR1 [YKL004W] | -
MIPC synthase | GDP-alpha-D-mannose + inositol-P-ceramide A (C24) => GDP + H+ + mannosylinositol phosphorylceramide A (C24) | cytoplasm | - | (CSG2 [YBR036C] and CSH1 [YBR161W]) or (CSG2 [YBR036C] and SUR1 [YPL057C]) | -
IPC synthase (PI (1-16:1, 2-16:1) ceramide-1 (C24)) | ceramide-1 (C24) + 1-phosphatidyl-1D-myo-inositol (1-16:1, 2-16:1) => inositol-P-ceramide A (C24) + diglyceride (1-16:1, 2-16:1) | cytoplasm | - | KEI1 [YDR367W] and AUR1 [YKL004W] | -
IPC synthase (PI (1-18:0, 2-16:1) ceramide-1 (C24)) | ceramide-1 (C24) + 1-phosphatidyl-1D-myo-inositol (1-18:0, 2-16:1) => inositol-P-ceramide A (C24) + diglyceride (1-18:0, 2-16:1) | cytoplasm | - | KEI1 [YDR367W] and AUR1 [YKL004W] | -
IPC synthase (PI (1-18:1, 2-16:1) ceramide-1 (C24)) | ceramide-1 (C24) + 1-phosphatidyl-1D-myo-inositol (1-18:1, 2-16:1) => inositol-P-ceramide A (C24) + diglyceride (1-18:1, 2-16:1) | cytoplasm | - | KEI1 [YDR367W] and AUR1 [YKL004W] | -
IPC synthase (PI (1-16:0, 2-18:1) ceramide-1 (C24)) | ceramide-1 (C24) + 1-phosphatidyl-1D-myo-inositol (1-16:0, 2-18:1) => inositol-P-ceramide A (C24) + diglyceride (1-16:0, 2-18:1) | cytoplasm | - | KEI1 [YDR367W] and AUR1 [YKL004W] | -
IPC synthase (PI (1-16:1, 2-18:1) ceramide-1 (C24)) | ceramide-1 (C24) + 1-phosphatidyl-1D-myo-inositol (1-16:1, 2-18:1) => inositol-P-ceramide A (C24) + diglyceride (1-16:1, 2-18:1) | cytoplasm | - | KEI1 [YDR367W] and AUR1 [YKL004W] | -
IPC synthase (PI (1-18:0, 2-18:1) ceramide-1 (C24)) | ceramide-1 (C24) + 1-phosphatidyl-1D-myo-inositol (1-18:0, 2-18:1) => inositol-P-ceramide A (C24) + diglyceride (1-18:0, 2-18:1) | cytoplasm | - | KEI1 [YDR367W] and AUR1 [YKL004W] | -
IPC synthase (PI (1-18:1, 2-18:1) ceramide-1 (C24)) | ceramide-1 (C24) + 1-phosphatidyl-1D-myo-inositol (1-18:1, 2-18:1) => inositol-P-ceramide A (C24) + diglyceride (1-18:1, 2-18:1) | cytoplasm | - | KEI1 [YDR367W] and AUR1 [YKL004W] | -
IPC synthase (PI (1-16:0, 2-16:1) ceramide-1 (C26)) | ceramide-1 (C26) + 1-phosphatidyl-1D-myo-inositol (1-16:0, 2-16:1) => inositol-P-ceramide A (C26) + diglyceride (1-16:0, 2-16:1) | cytoplasm | - | KEI1 [YDR367W] and AUR1 [YKL004W] | -
MIPC synthase | GDP-alpha-D-mannose + inositol-P-ceramide A (C26) => GDP + H+ + mannosylinositol phosphorylceramide A (C26) | cytoplasm | - | (CSG2 [YBR036C] and CSH1 [YBR161W]) or (CSG2 [YBR036C] and SUR1 [YPL057C]) | -
IPC synthase (PI (1-16:1, 2-16:1) ceramide-1 (C26)) | ceramide-1 (C26) + 1-phosphatidyl-1D-myo-inositol (1-16:1, 2-16:1) => inositol-P-ceramide A (C26) + diglyceride (1-16:1, 2-16:1) | cytoplasm | - | KEI1 [YDR367W] and AUR1 [YKL004W] | -
IPC synthase (PI (1-18:0, 2-16:1) ceramide-1 (C26)) | ceramide-1 (C26) + 1-phosphatidyl-1D-myo-inositol (1-18:0, 2-16:1) => inositol-P-ceramide A (C26) + diglyceride (1-18:0, 2-16:1) | cytoplasm | - | KEI1 [YDR367W] and AUR1 [YKL004W] | -
IPC synthase (PI (1-18:1, 2-16:1) ceramide-1 (C26)) | ceramide-1 (C26) + 1-phosphatidyl-1D-myo-inositol (1-18:1, 2-16:1) => inositol-P-ceramide A (C26) + diglyceride (1-18:1, 2-16:1) | cytoplasm | - | KEI1 [YDR367W] and AUR1 [YKL004W] | -
IPC synthase (PI (1-16:0, 2-18:1) ceramide-1 (C26)) | ceramide-1 (C26) + 1-phosphatidyl-1D-myo-inositol (1-16:0, 2-18:1) => inositol-P-ceramide A (C26) + diglyceride (1-16:0, 2-18:1) | cytoplasm | - | KEI1 [YDR367W] and AUR1 [YKL004W] | -
IPC synthase (PI (1-16:1, 2-18:1) ceramide-1 (C26)) | ceramide-1 (C26) + 1-phosphatidyl-1D-myo-inositol (1-16:1, 2-18:1) => inositol-P-ceramide A (C26) + diglyceride (1-16:1, 2-18:1) | cytoplasm | - | KEI1 [YDR367W] and AUR1 [YKL004W] | -
IPC synthase (PI (1-18:0, 2-18:1) ceramide-1 (C26)) | ceramide-1 (C26) + 1-phosphatidyl-1D-myo-inositol (1-18:0, 2-18:1) => inositol-P-ceramide A (C26) + diglyceride (1-18:0, 2-18:1) | cytoplasm | - | KEI1 [YDR367W] and AUR1 [YKL004W] | -
IPC synthase (PI (1-18:1, 2-18:1) ceramide-1 (C26)) | ceramide-1 (C26) + 1-phosphatidyl-1D-myo-inositol (1-18:1, 2-18:1) => inositol-P-ceramide A (C26) + diglyceride (1-18:1, 2-18:1) | cytoplasm | - | KEI1 [YDR367W] and AUR1 [YKL004W] | -
IPC synthase (PI (1-16:0, 2-16:1) ceramide-2' (C24)) | ceramide-2' (C24) + 1-phosphatidyl-1D-myo-inositol (1-16:0, 2-16:1) => inositol-P-ceramide B' (C24) + diglyceride (1-16:0, 2-16:1) | cytoplasm | - | KEI1 [YDR367W] and AUR1 [YKL004W] | -
MIPC synthase | GDP-alpha-D-mannose + inositol-P-ceramide B' (C24) => GDP + H+ + mannosylinositol phosphorylceramide B' (C24) | cytoplasm | - | (CSG2 [YBR036C] and CSH1 [YBR161W]) or (CSG2 [YBR036C] and SUR1 [YPL057C]) | -
IPC synthase (PI (1-16:1, 2-16:1) ceramide-2' (C24)) | ceramide-2' (C24) + 1-phosphatidyl-1D-myo-inositol (1-16:1, 2-16:1) => inositol-P-ceramide B' (C24) + diglyceride (1-16:1, 2-16:1) | cytoplasm | - | KEI1 [YDR367W] and AUR1 [YKL004W] | -
IPC synthase (PI (1-18:0, 2-16:1) ceramide-2' (C24)) | ceramide-2' (C24) + 1-phosphatidyl-1D-myo-inositol (1-18:0, 2-16:1) => inositol-P-ceramide B' (C24) + diglyceride (1-18:0, 2-16:1) | cytoplasm | - | KEI1 [YDR367W] and AUR1 [YKL004W] | -
IPC synthase (PI (1-18:1, 2-16:1) ceramide-2' (C24)) | ceramide-2' (C24) + 1-phosphatidyl-1D-myo-inositol (1-18:1, 2-16:1) => inositol-P-ceramide B' (C24) + diglyceride (1-18:1, 2-16:1) | cytoplasm | - | KEI1 [YDR367W] and AUR1 [YKL004W] | -
IPC synthase (PI (1-16:0, 2-18:1) ceramide-2' (C24)) | ceramide-2' (C24) + 1-phosphatidyl-1D-myo-inositol (1-16:0, 2-18:1) => inositol-P-ceramide B' (C24) + diglyceride (1-16:0, 2-18:1) | cytoplasm | - | KEI1 [YDR367W] and AUR1 [YKL004W] | -
IPC synthase (PI (1-16:1, 2-18:1) ceramide-2' (C24)) | ceramide-2' (C24) + 1-phosphatidyl-1D-myo-inositol (1-16:1, 2-18:1) => inositol-P-ceramide B' (C24) + diglyceride (1-16:1, 2-18:1) | cytoplasm | - | KEI1 [YDR367W] and AUR1 [YKL004W] | -
IPC synthase (PI (1-18:0, 2-18:1) ceramide-2' (C24)) | ceramide-2' (C24) + 1-phosphatidyl-1D-myo-inositol (1-18:0, 2-18:1) => inositol-P-ceramide B' (C24) + diglyceride (1-18:0, 2-18:1) | cytoplasm | - | KEI1 [YDR367W] and AUR1 [YKL004W] | -
IPC synthase (PI (1-18:1, 2-18:1) ceramide-2' (C24)) | ceramide-2' (C24) + 1-phosphatidyl-1D-myo-inositol (1-18:1, 2-18:1) => inositol-P-ceramide B' (C24) + diglyceride (1-18:1, 2-18:1) | cytoplasm | - | KEI1 [YDR367W] and AUR1 [YKL004W] | -
IPC synthase (PI (1-16:0, 2-16:1) ceramide-2' (C26)) | ceramide-2' (C26) + 1-phosphatidyl-1D-myo-inositol (1-16:0, 2-16:1) => inositol-P-ceramide B' (C26) + diglyceride (1-16:0, 2-16:1) | cytoplasm | - | KEI1 [YDR367W] and AUR1 [YKL004W] | -
MIPC synthase | GDP-alpha-D-mannose + inositol-P-ceramide B' (C26) => GDP + H+ + mannosylinositol phosphorylceramide B' (C26) | cytoplasm | - | (CSG2 [YBR036C] and CSH1 [YBR161W]) or (CSG2 [YBR036C] and SUR1 [YPL057C]) | -
IPC synthase (PI (1-16:1, 2-16:1) ceramide-2' (C26)) | ceramide-2' (C26) + 1-phosphatidyl-1D-myo-inositol (1-16:1, 2-16:1) => inositol-P-ceramide B' (C26) + diglyceride (1-16:1, 2-16:1) | cytoplasm | - | KEI1 [YDR367W] and AUR1 [YKL004W] | -
IPC synthase (PI (1-18:0, 2-16:1) ceramide-2' (C26)) | ceramide-2' (C26) + 1-phosphatidyl-1D-myo-inositol (1-18:0, 2-16:1) => inositol-P-ceramide B' (C26) + diglyceride (1-18:0, 2-16:1) | cytoplasm | - | KEI1 [YDR367W] and AUR1 [YKL004W] | -
IPC synthase (PI (1-18:1, 2-16:1) ceramide-2' (C26)) | ceramide-2' (C26) + 1-phosphatidyl-1D-myo-inositol (1-18:1, 2-16:1) => inositol-P-ceramide B' (C26) + diglyceride (1-18:1, 2-16:1) | cytoplasm | - | KEI1 [YDR367W] and AUR1 [YKL004W] | -
IPC synthase (PI (1-16:0, 2-18:1) ceramide-2' (C26)) | ceramide-2' (C26) + 1-phosphatidyl-1D-myo-inositol (1-16:0, 2-18:1) => inositol-P-ceramide B' (C26) + diglyceride (1-16:0, 2-18:1) | cytoplasm | - | KEI1 [YDR367W] and AUR1 [YKL004W] | -
IPC synthase (PI (1-16:1, 2-18:1) ceramide-2' (C26)) | ceramide-2' (C26) + 1-phosphatidyl-1D-myo-inositol (1-16:1, 2-18:1) => inositol-P-ceramide B' (C26) + diglyceride (1-16:1, 2-18:1) | cytoplasm | - | KEI1 [YDR367W] and AUR1 [YKL004W] | -
IPC synthase (PI (1-18:0, 2-18:1) ceramide-2' (C26)) | ceramide-2' (C26) + 1-phosphatidyl-1D-myo-inositol (1-18:0, 2-18:1) => inositol-P-ceramide B' (C26) + diglyceride (1-18:0, 2-18:1) | cytoplasm | - | KEI1 [YDR367W] and AUR1 [YKL004W] | -
IPC synthase (PI (1-18:1, 2-18:1) ceramide-2' (C26)) | ceramide-2' (C26) + 1-phosphatidyl-1D-myo-inositol (1-18:1, 2-18:1) => inositol-P-ceramide B' (C26) + diglyceride (1-18:1, 2-18:1) | cytoplasm | - | KEI1 [YDR367W] and AUR1 [YKL004W] | -
IPC synthase (PI (1-16:0, 2-16:1) ceramide-2 (C24)) | ceramide-2 (C24) + 1-phosphatidyl-1D-myo-inositol (1-16:0, 2-16:1) => inositol-P-ceramide B (C24) + diglyceride (1-16:0, 2-16:1) | cytoplasm | - | KEI1 [YDR367W] and AUR1 [YKL004W] | -
MIPC synthase | GDP-alpha-D-mannose + inositol-P-ceramide B (C24) => GDP + H+ + mannosylinositol phosphorylceramide B (C24) | cytoplasm | - | (CSG2 [YBR036C] and CSH1 [YBR161W]) or (CSG2 [YBR036C] and SUR1 [YPL057C]) | -
IPC synthase (PI (1-16:1, 2-16:1) ceramide-2 (C24)) | ceramide-2 (C24) + 1-phosphatidyl-1D-myo-inositol (1-16:1, 2-16:1) => inositol-P-ceramide B (C24) + diglyceride (1-16:1, 2-16:1) | cytoplasm | - | KEI1 [YDR367W] and AUR1 [YKL004W] | -
IPC synthase (PI (1-18:0, 2-16:1) ceramide-2 (C24)) | ceramide-2 (C24) + 1-phosphatidyl-1D-myo-inositol (1-18:0, 2-16:1) => inositol-P-ceramide B (C24) + diglyceride (1-18:0, 2-16:1) | cytoplasm | - | KEI1 [YDR367W] and AUR1 [YKL004W] | -
IPC synthase (PI (1-18:1, 2-16:1) ceramide-2 (C24)) | ceramide-2 (C24) + 1-phosphatidyl-1D-myo-inositol (1-18:1, 2-16:1) => inositol-P-ceramide B (C24) + diglyceride (1-18:1, 2-16:1) | cytoplasm | - | KEI1 [YDR367W] and AUR1 [YKL004W] | -
IPC synthase (PI (1-16:0, 2-18:1) ceramide-2 (C24)) | ceramide-2 (C24) + 1-phosphatidyl-1D-myo-inositol (1-16:0, 2-18:1) => inositol-P-ceramide B (C24) + diglyceride (1-16:0, 2-18:1) | cytoplasm | - | KEI1 [YDR367W] and AUR1 [YKL004W] | -
IPC synthase (PI (1-16:1, 2-18:1) ceramide-2 (C24)) | ceramide-2 (C24) + 1-phosphatidyl-1D-myo-inositol (1-16:1, 2-18:1) => inositol-P-ceramide B (C24) + diglyceride (1-16:1, 2-18:1) | cytoplasm | - | KEI1 [YDR367W] and AUR1 [YKL004W] | -
IPC synthase (PI (1-18:0, 2-18:1) ceramide-2 (C24)) | ceramide-2 (C24) + 1-phosphatidyl-1D-myo-inositol (1-18:0, 2-18:1) => inositol-P-ceramide B (C24) + diglyceride (1-18:0, 2-18:1) | cytoplasm | - | KEI1 [YDR367W] and AUR1 [YKL004W] | -
IPC synthase (PI (1-18:1, 2-18:1) ceramide-2 (C24)) | ceramide-2 (C24) + 1-phosphatidyl-1D-myo-inositol (1-18:1, 2-18:1) => inositol-P-ceramide B (C24) + diglyceride (1-18:1, 2-18:1) | cytoplasm | - | KEI1 [YDR367W] and AUR1 [YKL004W] | -
IPC synthase (PI (1-16:0, 2-16:1) ceramide-2 (C26)) | ceramide-2 (C26) + 1-phosphatidyl-1D-myo-inositol (1-16:0, 2-16:1) => inositol-P-ceramide B (C26) + diglyceride (1-16:0, 2-16:1) | cytoplasm | - | KEI1 [YDR367W] and AUR1 [YKL004W] | -
MIPC synthase | GDP-alpha-D-mannose + inositol-P-ceramide B (C26) => GDP + H+ + mannosylinositol phosphorylceramide B (C26) | cytoplasm | - | (CSG2 [YBR036C] and CSH1 [YBR161W]) or (CSG2 [YBR036C] and SUR1 [YPL057C]) | -
IPC synthase (PI (1-16:1, 2-16:1) ceramide-2 (C26)) | ceramide-2 (C26) + 1-phosphatidyl-1D-myo-inositol (1-16:1, 2-16:1) => inositol-P-ceramide B (C26) + diglyceride (1-16:1, 2-16:1) | cytoplasm | - | KEI1 [YDR367W] and AUR1 [YKL004W] | -
IPC synthase (PI (1-18:0, 2-16:1) ceramide-2 (C26)) | ceramide-2 (C26) + 1-phosphatidyl-1D-myo-inositol (1-18:0, 2-16:1) => inositol-P-ceramide B (C26) + diglyceride (1-18:0, 2-16:1) | cytoplasm | - | KEI1 [YDR367W] and AUR1 [YKL004W] | -
IPC synthase (PI (1-18:1, 2-16:1) ceramide-2 (C26)) | ceramide-2 (C26) + 1-phosphatidyl-1D-myo-inositol (1-18:1, 2-16:1) => inositol-P-ceramide B (C26) + diglyceride (1-18:1, 2-16:1) | cytoplasm | - | KEI1 [YDR367W] and AUR1 [YKL004W] | -
IPC synthase (PI (1-16:0, 2-18:1) ceramide-2 (C26)) | ceramide-2 (C26) + 1-phosphatidyl-1D-myo-inositol (1-16:0, 2-18:1) => inositol-P-ceramide B (C26) + diglyceride (1-16:0, 2-18:1) | cytoplasm | - | KEI1 [YDR367W] and AUR1 [YKL004W] | -
IPC synthase (PI (1-16:1, 2-18:1) ceramide-2 (C26)) | ceramide-2 (C26) + 1-phosphatidyl-1D-myo-inositol (1-16:1, 2-18:1) => inositol-P-ceramide B (C26) + diglyceride (1-16:1, 2-18:1) | cytoplasm | - | KEI1 [YDR367W] and AUR1 [YKL004W] | -
IPC synthase (PI (1-18:0, 2-18:1) ceramide-2 (C26)) | ceramide-2 (C26) + 1-phosphatidyl-1D-myo-inositol (1-18:0, 2-18:1) => inositol-P-ceramide B (C26) + diglyceride (1-18:0, 2-18:1) | cytoplasm | - | KEI1 [YDR367W] and AUR1 [YKL004W] | -
IPC synthase (PI (1-18:1, 2-18:1) ceramide-2 (C26)) | ceramide-2 (C26) + 1-phosphatidyl-1D-myo-inositol (1-18:1, 2-18:1) => inositol-P-ceramide B (C26) + diglyceride (1-18:1, 2-18:1) | cytoplasm | - | KEI1 [YDR367W] and AUR1 [YKL004W] | -
IPC synthase (PI (1-16:0, 2-16:1) ceramide-3 (C24)) | ceramide-3 (C24) + 1-phosphatidyl-1D-myo-inositol (1-16:0, 2-16:1) => inositol-P-ceramide C (C24) + diglyceride (1-16:0, 2-16:1) | cytoplasm | - | KEI1 [YDR367W] and AUR1 [YKL004W] | -
MIPC synthase | GDP-alpha-D-mannose + inositol-P-ceramide C (C24) => GDP + H+ + mannosylinositol phosphorylceramide C (C24) | cytoplasm | - | (CSG2 [YBR036C] and CSH1 [YBR161W]) or (CSG2 [YBR036C] and SUR1 [YPL057C]) | -
IPC synthase (PI (1-16:1, 2-16:1) ceramide-3 (C24)) | ceramide-3 (C24) + 1-phosphatidyl-1D-myo-inositol (1-16:1, 2-16:1) => inositol-P-ceramide C (C24) + diglyceride (1-16:1, 2-16:1) | cytoplasm | - | KEI1 [YDR367W] and AUR1 [YKL004W] | -
IPC synthase (PI (1-18:0, 2-16:1) ceramide-3 (C24)) | ceramide-3 (C24) + 1-phosphatidyl-1D-myo-inositol (1-18:0, 2-16:1) => inositol-P-ceramide C (C24) + diglyceride (1-18:0, 2-16:1) | cytoplasm | - | KEI1 [YDR367W] and AUR1 [YKL004W] | -
IPC synthase (PI (1-18:1, 2-16:1) ceramide-3 (C24)) | ceramide-3 (C24) + 1-phosphatidyl-1D-myo-inositol (1-18:1, 2-16:1) => inositol-P-ceramide C (C24) + diglyceride (1-18:1, 2-16:1) | cytoplasm | - | KEI1 [YDR367W] and AUR1 [YKL004W] | -
IPC synthase (PI (1-16:0, 2-18:1) ceramide-3 (C24)) | ceramide-3 (C24) + 1-phosphatidyl-1D-myo-inositol (1-16:0, 2-18:1) => inositol-P-ceramide C (C24) + diglyceride (1-16:0, 2-18:1) | cytoplasm | - | KEI1 [YDR367W] and AUR1 [YKL004W] | -
IPC synthase (PI (1-16:1, 2-18:1) ceramide-3 (C24)) | ceramide-3 (C24) + 1-phosphatidyl-1D-myo-inositol (1-16:1, 2-18:1) => inositol-P-ceramide C (C24) + diglyceride (1-16:1, 2-18:1) | cytoplasm | - | KEI1 [YDR367W] and AUR1 [YKL004W] | -
IPC synthase (PI (1-18:0, 2-18:1) ceramide-3 (C24)) | ceramide-3 (C24) + 1-phosphatidyl-1D-myo-inositol (1-18:0, 2-18:1) => inositol-P-ceramide C (C24) + diglyceride (1-18:0, 2-18:1) | cytoplasm | - | KEI1 [YDR367W] and AUR1 [YKL004W] | -
IPC synthase (PI (1-18:1, 2-18:1) ceramide-3 (C24)) | ceramide-3 (C24) + 1-phosphatidyl-1D-myo-inositol (1-18:1, 2-18:1) => inositol-P-ceramide C (C24) + diglyceride (1-18:1, 2-18:1) | cytoplasm | - | KEI1 [YDR367W] and AUR1 [YKL004W] | -
IPC synthase (PI (1-16:0, 2-16:1) ceramide-3 (C26)) | ceramide-3 (C26) + 1-phosphatidyl-1D-myo-inositol (1-16:0, 2-16:1) => inositol-P-ceramide C (C26) + diglyceride (1-16:0, 2-16:1) | cytoplasm | - | KEI1 [YDR367W] and AUR1 [YKL004W] | -
MIPC synthase | GDP-alpha-D-mannose + inositol-P-ceramide C (C26) => GDP + H+ + mannosylinositol phosphorylceramide C (C26) | cytoplasm | - | (CSG2 [YBR036C] and CSH1 [YBR161W]) or (CSG2 [YBR036C] and SUR1 [YPL057C]) | -
IPC synthase (PI (1-16:1, 2-16:1) ceramide-3 (C26)) | ceramide-3 (C26) + 1-phosphatidyl-1D-myo-inositol (1-16:1, 2-16:1) => inositol-P-ceramide C (C26) + diglyceride (1-16:1, 2-16:1) | cytoplasm | - | KEI1 [YDR367W] and AUR1 [YKL004W] | -
IPC synthase (PI (1-18:0, 2-16:1) ceramide-3 (C26)) | ceramide-3 (C26) + 1-phosphatidyl-1D-myo-inositol (1-18:0, 2-16:1) => inositol-P-ceramide C (C26) + diglyceride (1-18:0, 2-16:1) | cytoplasm | - | KEI1 [YDR367W] and AUR1 [YKL004W] | -
IPC synthase (PI (1-18:1, 2-16:1) ceramide-3 (C26)) | ceramide-3 (C26) + 1-phosphatidyl-1D-myo-inositol (1-18:1, 2-16:1) => inositol-P-ceramide C (C26) + diglyceride (1-18:1, 2-16:1) | cytoplasm | - | KEI1 [YDR367W] and AUR1 [YKL004W] | -
IPC synthase (PI (1-16:0, 2-18:1) ceramide-3 (C26)) | ceramide-3 (C26) + 1-phosphatidyl-1D-myo-inositol (1-16:0, 2-18:1) => inositol-P-ceramide C (C26) + diglyceride (1-16:0, 2-18:1) | cytoplasm | - | KEI1 [YDR367W] and AUR1 [YKL004W] | -
IPC synthase (PI (1-16:1, 2-18:1) ceramide-3 (C26)) | ceramide-3 (C26) + 1-phosphatidyl-1D-myo-inositol (1-16:1, 2-18:1) => inositol-P-ceramide C (C26) + diglyceride (1-16:1, 2-18:1) | cytoplasm | - | KEI1 [YDR367W] and AUR1 [YKL004W] | -
IPC synthase (PI (1-18:0, 2-18:1) ceramide-3 (C26)) | ceramide-3 (C26) + 1-phosphatidyl-1D-myo-inositol (1-18:0, 2-18:1) => inositol-P-ceramide C (C26) + diglyceride (1-18:0, 2-18:1) | cytoplasm | - | KEI1 [YDR367W] and AUR1 [YKL004W] | -
IPC synthase (PI (1-18:1, 2-18:1) ceramide-3 (C26)) | ceramide-3 (C26) + 1-phosphatidyl-1D-myo-inositol (1-18:1, 2-18:1) => inositol-P-ceramide C (C26) + diglyceride (1-18:1, 2-18:1) | cytoplasm | - | KEI1 [YDR367W] and AUR1 [YKL004W] | -
IPC synthase (PI (1-16:0, 2-16:1) ceramide-4 (C24)) | ceramide-4 (C24) + 1-phosphatidyl-1D-myo-inositol (1-16:0, 2-16:1) => inositol-P-ceramide D (C24) + diglyceride (1-16:0, 2-16:1) | cytoplasm | - | KEI1 [YDR367W] and AUR1 [YKL004W] | -
MIPC synthase | GDP-alpha-D-mannose + inositol-P-ceramide D (C24) => GDP + H+ + mannosylinositol phosphorylceramide D (C24) | cytoplasm | - | (CSG2 [YBR036C] and CSH1 [YBR161W]) or (CSG2 [YBR036C] and SUR1 [YPL057C]) | -
IPC synthase (PI (1-16:1, 2-16:1) ceramide-4 (C24)) | ceramide-4 (C24) + 1-phosphatidyl-1D-myo-inositol (1-16:1, 2-16:1) => inositol-P-ceramide D (C24) + diglyceride (1-16:1, 2-16:1) | cytoplasm | - | KEI1 [YDR367W] and AUR1 [YKL004W] | -
IPC synthase (PI (1-18:0, 2-16:1) ceramide-4 (C24)) | ceramide-4 (C24) + 1-phosphatidyl-1D-myo-inositol (1-18:0, 2-16:1) => inositol-P-ceramide D (C24) + diglyceride (1-18:0, 2-16:1) | cytoplasm | - | KEI1 [YDR367W] and AUR1 [YKL004W] | -
IPC synthase (PI (1-18:1, 2-16:1) ceramide-4 (C24)) | ceramide-4 (C24) + 1-phosphatidyl-1D-myo-inositol (1-18:1, 2-16:1) => inositol-P-ceramide D (C24) + diglyceride (1-18:1, 2-16:1) | cytoplasm | - | KEI1 [YDR367W] and AUR1 [YKL004W] | -
IPC synthase (PI (1-16:0, 2-18:1) ceramide-4 (C24)) | ceramide-4 (C24) + 1-phosphatidyl-1D-myo-inositol (1-16:0, 2-18:1) => inositol-P-ceramide D (C24) + diglyceride (1-16:0, 2-18:1) | cytoplasm | - | KEI1 [YDR367W] and AUR1 [YKL004W] | -
IPC synthase (PI (1-16:1, 2-18:1) ceramide-4 (C24)) | ceramide-4 (C24) + 1-phosphatidyl-1D-myo-inositol (1-16:1, 2-18:1) => inositol-P-ceramide D (C24) + diglyceride (1-16:1, 2-18:1) | cytoplasm | - | KEI1 [YDR367W] and AUR1 [YKL004W] | -
IPC synthase (PI (1-18:0, 2-18:1) ceramide-4 (C24)) | ceramide-4 (C24) + 1-phosphatidyl-1D-myo-inositol (1-18:0, 2-18:1) => inositol-P-ceramide D (C24) + diglyceride (1-18:0, 2-18:1) | cytoplasm | - | KEI1 [YDR367W] and AUR1 [YKL004W] | -
IPC synthase (PI (1-18:1, 2-18:1) ceramide-4 (C24)) | ceramide-4 (C24) + 1-phosphatidyl-1D-myo-inositol (1-18:1, 2-18:1) => inositol-P-ceramide D (C24) + diglyceride (1-18:1, 2-18:1) | cytoplasm | - | KEI1 [YDR367W] and AUR1 [YKL004W] | -
IPC synthase (PI (1-16:0, 2-16:1) ceramide-4 (C26)) | ceramide-4 (C26) + 1-phosphatidyl-1D-myo-inositol (1-16:0, 2-16:1) => inositol-P-ceramide D (C26) + diglyceride (1-16:0, 2-16:1) | cytoplasm | - | KEI1 [YDR367W] and AUR1 [YKL004W] | -
MIPC synthase | GDP-alpha-D-mannose + inositol-P-ceramide D (C26) => GDP + H+ + mannosylinositol phosphorylceramide D (C26) | cytoplasm | - | (CSG2 [YBR036C] and CSH1 [YBR161W]) or (CSG2 [YBR036C] and SUR1 [YPL057C]) | -
IPC synthase (PI (1-16:1, 2-16:1) ceramide-4 (C26)) | ceramide-4 (C26) + 1-phosphatidyl-1D-myo-inositol (1-16:1, 2-16:1) => inositol-P-ceramide D (C26) + diglyceride (1-16:1, 2-16:1) | cytoplasm | - | KEI1 [YDR367W] and AUR1 [YKL004W] | -
IPC synthase (PI (1-18:0, 2-16:1) ceramide-4 (C26)) | ceramide-4 (C26) + 1-phosphatidyl-1D-myo-inositol (1-18:0, 2-16:1) => inositol-P-ceramide D (C26) + diglyceride (1-18:0, 2-16:1) | cytoplasm | - | KEI1 [YDR367W] and AUR1 [YKL004W] | -
IPC synthase (PI (1-18:1, 2-16:1) ceramide-4 (C26)) | ceramide-4 (C26) + 1-phosphatidyl-1D-myo-inositol (1-18:1, 2-16:1) => inositol-P-ceramide D (C26) + diglyceride (1-18:1, 2-16:1) | cytoplasm | - | KEI1 [YDR367W] and AUR1 [YKL004W] | -
IPC synthase (PI (1-16:0, 2-18:1) ceramide-4 (C26)) | ceramide-4 (C26) + 1-phosphatidyl-1D-myo-inositol (1-16:0, 2-18:1) => inositol-P-ceramide D (C26) + diglyceride (1-16:0, 2-18:1) | cytoplasm | - | KEI1 [YDR367W] and AUR1 [YKL004W] | -
IPC synthase (PI (1-16:1, 2-18:1) ceramide-4 (C26)) | ceramide-4 (C26) + 1-phosphatidyl-1D-myo-inositol (1-16:1, 2-18:1) => inositol-P-ceramide D (C26) + diglyceride (1-16:1, 2-18:1) | cytoplasm | - | KEI1 [YDR367W] and AUR1 [YKL004W] | -
IPC synthase (PI (1-18:0, 2-18:1) ceramide-4 (C26)) | ceramide-4 (C26) + 1-phosphatidyl-1D-myo-inositol (1-18:0, 2-18:1) => inositol-P-ceramide D (C26) + diglyceride (1-18:0, 2-18:1) | cytoplasm | - | KEI1 [YDR367W] and AUR1 [YKL004W] | -
IPC synthase (PI (1-18:1, 2-18:1) ceramide-4 (C26)) | ceramide-4 (C26) + 1-phosphatidyl-1D-myo-inositol (1-18:1, 2-18:1) => inositol-P-ceramide D (C26) + diglyceride (1-18:1, 2-18:1) | cytoplasm | - | KEI1 [YDR367W] and AUR1 [YKL004W] | -

Subsystem: Sphingoglycolipid metabolism